One subsystem of 1834196.0 (lanl/friendlyNets), a genome-scale metabolic model of Lachnoclostridium sp. YL32: 9 reactions and 5 genes.
The model file names no subsystems; reactions are grouped by the subsystem or pathway that their identifiers have in BiGG, VMH, KEGG or MetaCyc, so a group may be only a fragment of its pathway.

reaction | equation | compartment | EC | gene rule | PMID
D-ribulose 5-phosphate formate-lyase (L-3,4-dihydroxybutan-2-one 4-phosphate-forming) | D-Ribulose5-phosphate => Formate + 3-4-dihydroxy-2-butanone4-phosphate + H+ | cytosol | 4.1.99.12 | WP_022200653.1 | -
5-amino-6-(D-ribitylamino)uracil butanedionetransferase | 4--1-D-Ribitylamino-5-aminouracil + 3-4-dihydroxy-2-butanone4-phosphate => 6-7-Dimethyl-8--1-D-ribityllumazine + 2 H2O + Phosphate + H+ | cytosol | 2.5.1.78 | WP_022200652.1 | -
6,7-Dimethyl-8-(1-D-ribityl)lumazine:6,7-dimethyl-8-(1-D-ribityl)lumazine 2,3-butanediyltransferase | H+ + 2 6-7-Dimethyl-8--1-D-ribityllumazine => Riboflavin + 4--1-D-Ribitylamino-5-aminouracil | cytosol | 2.5.1.9 | WP_065550461.1 | -
ATP:riboflavin 5'-phosphotransferase | Riboflavin + ATP => FMN + ADP + H+ | cytosol | 2.7.1.26 | WP_022201568.1 | -
ATP:FMN adenylyltransferase | ATP + FMN => PPi + FAD | cytosol | 2.7.7.2 | WP_022201568.1 | -
GTP 7,8-8,9-dihydrolase (diphosphate-forming) | GTP + 3 H2O => 2,5-Diamino-6-(5'-phosphoribosylamino)-4-pyrimidineone + PPi + Formate + 3 H+ | cytosol | 3.5.4.25 | WP_022200653.1 | -
2,5-Diamino-6-hydroxy-4-(5-phosphoribosylamino)-pyrimidine 2-aminohydrolase | H2O + H+ + 2,5-Diamino-6-(5'-phosphoribosylamino)-4-pyrimidineone => 5-Amino-6--5-phosphoribosylaminouracil + NH3 | cytosol | 3.5.4.26 | WP_065550462.1 | -
5-amino-6-(5-phosphoribitylamino)uracil:NADP+ 1'-oxidoreductase | 5-Amino-6--5-phosphoribitylaminouracil + NADP <=> NADPH + H+ + 5-Amino-6--5-phosphoribosylaminouracil | cytosol | 1.1.1.193 | WP_065550462.1 | -
2,5-diamino-6-ribitylamino-4(3H)-pyrimidinone 5'-phosphate deaminase | 2,5-diamino-6-ribitylamino-4(3H)-pyrimidinone 5'-phosphate + H2O + H+ => NH3 + 5-Amino-6--5-phosphoribitylaminouracil | cytosol | 3.5.4.- | WP_065550462.1 | -

Subsystem: Riboflavin metabolism